Smeli (Unsaif/metabolic_modelling_advancements): genome-scale metabolic model of Sinorhizobium meliloti 1021
File Smeli.xml.gz in the GitHub repository Unsaif/metabolic_modelling_advancements.

The model has 1993 reactions, 1373 metabolites and 1195 genes. Metabolites by compartment: cytosol 941, periplasm 238, extracellular space 194.
The model file names no subsystems; reactions are grouped by the subsystem or pathway that their identifiers have in BiGG, VMH, KEGG or MetaCyc, so a group may be only a fragment of its pathway.

Subsystems (reactions, genes):
- Exchange and demand reactions: 194, 0
- Transport, Inner Membrane: 163, 164
- Cofactor and Prosthetic Group Biosynthesis: 139, 120
- Alternate Carbon Metabolism: 136, 138
- Glycerophospholipid metabolism: 129, 21
- Cell Envelope Biosynthesis: 128, 58
- Transport, Outer Membrane Porin: 100, 5
- Nucleotide Salvage Pathway: 97, 79
- Transport: 81, 126
- Membrane Lipid Metabolism: 59, 37
- Inorganic Ion Transport and Metabolism: 50, 43
- Arginine and proline metabolism: 36, 45
- Transport, extracellular: 32, 28
- Oxidative Phosphorylation: 30, 38
- Murein Recycling: 28, 22
- Glycolysis / Gluconeogenesis: 23, 35
- Purine and Pyrimidine Biosynthesis: 22, 22
- Reactions with no subsystem: 22, 19
- Lipopolysaccharide Biosynthesis / Recycling: 21, 14
- Transport, Outer Membrane: 20, 6
- Tyrosine, Tryptophan, and Phenylalanine Metabolism: 20, 25
- Valine, leucine, and isoleucine metabolism: 19, 21
- Methionine Metabolism: 18, 18
- Lysine metabolism: 16, 11
- Histidine metabolism: 16, 22
- Folate Metabolism: 15, 14
- Threonine and Lysine Metabolism: 14, 18
- PHAs Metabolism: 14, 1
- Pyruvate metabolism: 13, 18
- Nitrogen metabolism: 13, 22
- Pentose phosphate pathway: 13, 16
- Glycine and Serine Metabolism: 12, 17
- Amino acids and related molecules: 12, 8
- Murein Biosynthesis: 12, 10
- Cysteine Metabolism: 11, 21
- Carbohydrates and related molecules: 11, 8
- Membrane Metabolism: 10, 1
- Citric Acid Cycle: 9, 9
- Vitamins and Cofactor Biosynthesis: 8, 6
- 4 hydroxyphenylacetate catabolism: 7, 5
- Valine, leucine and isoleucine degradation: 7, 5
- Phosphate and sulfur: 7, 1
- Tyrosine metabolism: 6, 6
- Nucleotides and nucleic acids: 6, 6
- Aromatic Compounds Degradation, B Ketoadipate pathway: 6, 8
- Aromatic Compound degradation: 6, 4
- Alanine and Aspartate Metabolism: 6, 15
- Sulfur metabolism: 6, 2
- Methylglyoxal Metabolism: 6, 11
- Anaplerotic Reactions: 6, 8
- Central Metabolism: 5, 11
- Glutamate metabolism: 5, 10
- Nucleotides: 4, 3
- Amino Acid Metabolism: 4, 5
- Galactose metabolism: 4, 1
- Glyoxylate and dicarboxylate metabolism: 4, 8
- Glycine, serine, alanine, and threonine metabolism: 4, 4
- Glycolysis: 3, 2
- Aromatic Acid Breakdown: 3, 3
- Lipids: 3, 3
- Fatty Acid Degradation: 3, 5
- Propanoate metabolism: 3, 4
- Butanoate metabolism: 3, 3
- Lysine biosynthesis: 3, 2
- TCA cycle: 3, 5
- Glycerolipid metabolism: 3, 7
- ATP-driven transport: 3, 11
- Fatty acid synthesis: 3, 4
- Other Amino Acid Metabolism: 3, 4
- Pyrimidine catabolism: 3, 3
- Polyprenyl Metabolism: 3, 2
- Fatty acid activation: 3, 2
- Fructose and mannose metabolism: 3, 5
- Energy Metabolism: 3, 3
- Membrane bioenergetics: 3, 1
- Putative Transporters: 3, 1
- Glyoxylate Metabolism: 3, 5
- Mannan Metabolism: 3, 1
- Nucleotide Metabolism: 2, 2
- Redox Metabolism: 2, 3
- Purine metabolism: 2, 2
- Glycine, serine and threonine metabolism: 2, 3
- Alternate Carbon and Nitrogen source, Amines and Polyamines Metabolism: 2, 3
- Transport, ABC system: 2, 9
- Riboflavin metabolism: 2, 1
- Calvin cycle/Pentose phosphate pathway: 2, 1
- Terpenoid backbone biosynthesis: 2, 2
- Mannitol Metabolism: 2, 1
- Sugar Metabolism: 2, 1
- NAD Metabolism: 2, 3
- Biomass and maintenance functions: 2, 2
- Gluconeogenesis: 2, 1
- Respiration: 2, 2
- Benzoate degradation: 1, 2
- Urea cycle and metabolism of amino groups: 1, 1
- Pyruvate Met: 1, 1
- Coenzymes and prosthetic groups: 1, 1
- Purine metabolism (De novo): 1, 2
- IMP Biosynthesis: 1, 2
- Stickland Reaction: 1, 1
- Cellulose Metabolism: 1, 1
- Other function: 1, 1
- Folate biosynthesis: 1, 1
- Phenylacetyl-CoA pathway: 1, 3
- Fatty Acid Metabolism: 1, 0
- Methane metabolism: 1, 6
- One carbon pool by folate: 1, 2
- Channel-type facilitator: 1, 6
- Starch and sucrose metabolism: 1, 2
- Inositol phosphate metabolism: 1, 2
- 1 2 Propanediol Catabolism: 1, 1
- Inositol Metabolism: 1, 1
- Nicotinate and nicotinamide metabolism: 1, 1
- Other: 1, 0
- Glutathione metabolism: 1, 1
- Phenylalanine metabolism: 1, 7
- Vitamin B6 metabolism: 1, 1
- Alternate Carbon source: 1, 0
- Carbon fixation: 1, 2
- Pentose and glucuronate interconversions: 1, 1
- Secondary transporters: 1, 0
- Cofactor Metabolism: 1, 0
- Alanine, aspartate and glutamate metabolism: 1, 1
- Oxidoreduction of electron transfer metabolites: 1, 1
- SUCC transport: 1, 1
- Cofactor and Prosthetic Group Metabolism: 1, 3
- Tryptophan metabolism: 1, 5
- UREA CYCLE: 1, 3

Biomass reaction Biomass reaction: 0.000215957 10-Formyltetrahydrofolate + 0.497466 L-Alanine + 0.000215957 S-Adenosyl-L-methionine + 0.286451 L-Arginine + 0.233442 L-Asparagine + 0.233442 L-Aspartate + 52.4155 ATP + 0.00504062 Calcium + 0.00504062 Chloride + 0.000557809 Coenzyme A + 9.68419e-05 Co2+ + 0.129292 CTP + 0.000686609 Cu2+ + 0.0886878 L-Cysteine + 0.0253397 DATP + 0.0261638 DCTP + 0.0261638 DGTP + 0.0253397 DTTP + 0.000215957 Flavin adenine dinucleotide oxidized + 0.00650293 Fe2+ + 0.00756142 Fe3+ + 0.254849 L-Glutamine + 0.254849 L-Glutamate + 0.59329 Glycine + 0.208303 GTP + 47.0666 H2O + 0.0917461 L-Histidine + 0.281354 L-Isoleucine + 0.189029 Potassium + 0.436303 L-Leucine + 0.332324 L-Lysine + 0.148832 L-Methionine + 0.00840103 Magnesium + 0.000215957 5,10-Methylenetetrahydrofolate + 0.000669178 Mn2+ + 9.68419e-05 Menaquinol 8 + 0.00177318 Nicotinamide adenine dinucleotide + 0.000432883 Nicotinamide adenine dinucleotide phosphate + 0.179414 L-Phenylalanine + 0.214074 L-Proline + 0.000215957 Pyridoxal 5'-phosphate + 0.000215957 Riboflavin + 0.208977 L-Serine + 0.004201 Sulfate + 0.000215957 5,6,7,8-Tetrahydrofolate + 0.000215957 Thiamine diphosphate + 0.245675 L-Threonine + 0.0550478 L-Tryptophan + 0.133541 L-Tyrosine + 0.0968419 Undecaprenyl-diphospho-N-acetylmuramoyl-(N-acetylglucosamine)-L-ala-D-glu-meso-2,6-diaminopimeloyl-D-ala-D-ala + 0.139553 UTP + 0.409798 L-Valine + 0.000330231 Zinc => 52.2462 ADP + 52.2462 H+ + 52.242 Phosphate + 0.749462 Diphosphate